# Cardiolipin Biosynthesis CL(i-13:0/18:2(9Z,11Z)/i-13:0/i-16:0) (SMP0055074, PW055982)

Organism: Homo sapiens
Category: Disease

## Reactions and transport
1. NADH + Dihydroxyacetone phosphate + Hydrogen Ion => NAD + Glycerol 3-phosphate; catalysed by Glycerol-3-phosphate dehydrogenase [NAD(+)], cytoplasmic (GPD1)
2. Isotridecanoyl-CoA + Glycerol 3-phosphate => Coenzyme A + LPA(i-13:0/0:0); catalysed by Glycerol-3-phosphate acyltransferase 1, mitochondrial (GPAM)
3. LPA(i-13:0/0:0) + (9Z,11Z)-Octadecadienoyl-CoA => PA(i-13:0/18:2(9Z,11Z)) + Coenzyme A; catalysed by 1-acyl-sn-glycerol-3-phosphate acyltransferase epsilon (AGPAT5)
4. PA(i-13:0/18:2(9Z,11Z)) + Cytidine triphosphate => CDP-DG(i-13:0/18:2(9Z,11Z)) + Pyrophosphate; catalysed by Phosphatidate cytidylyltransferase 2 (CDS2); EC 2.7.7.41
5. CDP-DG(i-13:0/18:2(9Z,11Z)) + Glycerol 3-phosphate => Cytidine monophosphate + PGP(i-13:0/18:2(9Z,11Z)); catalysed by CDP-diacylglycerol--glycerol-3-phosphate 3-phosphatidyltransferase, mitochondrial (PGS1); EC 2.7.8.5
6. Water + PGP(i-13:0/18:2(9Z,11Z)) => PG(i-13:0/18:2(9Z,11Z)) + Phosphate; catalysed by Phosphatidylglycerophosphatase and protein-tyrosine phosphatase 1 (PTPMT1)
7. PG(i-13:0/18:2(9Z,11Z)) + CDP-DG(i-13:0/i-16:0) => CL(i-13:0/18:2(9Z,11Z)/i-13:0/i-16:0) + Cytidine monophosphate; catalysed by Cardiolipin synthase (CRLS1)

## Linked pathways
Glycolysis via Dihydroxyacetone phosphate

## Proteins
Phosphatidate cytidylyltransferase 2 (CDS2, O95674); Cardiolipin synthase (CRLS1, Q9UJA2); CDP-diacylglycerol--glycerol-3-phosphate 3-phosphatidyltransferase, mitochondrial (PGS1, Q32NB8); Glycerol-3-phosphate acyltransferase 1, mitochondrial (GPAM, Q9HCL2); Glycerol-3-phosphate dehydrogenase [NAD(+)], cytoplasmic (GPD1, P21695); Phosphatidylglycerophosphatase and protein-tyrosine phosphatase 1 (PTPMT1, Q8WUK0); 1-acyl-sn-glycerol-3-phosphate acyltransferase epsilon (AGPAT5, Q9NUQ2)

## Metabolites
(9Z,11Z)-Octadecadienoyl-CoA; CDP-DG(i-13:0/18:2(9Z,11Z)); CDP-DG(i-13:0/i-16:0); CL(i-13:0/18:2(9Z,11Z)/i-13:0/i-16:0); Coenzyme A; Cytidine monophosphate; Cytidine triphosphate; Dihydroxyacetone phosphate; Glycerol 3-phosphate; Hydrogen Ion; Isotridecanoyl-CoA; LPA(i-13:0/0:0); NAD; NADH; PA(i-13:0/18:2(9Z,11Z)); PG(i-13:0/18:2(9Z,11Z)); PGP(i-13:0/18:2(9Z,11Z)); Phosphate; Pyrophosphate; Water

## Description
Cardiolipin (CL) is an important component of the inner mitochondrial membrane where it constitutes about 20% of the total lipid composition. It is essential for the optimal function of numerous enzymes that are involved in mitochondrial energy metabolism. (Wikipedia) Cardiolipin biosynthesis occurs mainly in the mitochondria, but there also exists an alternative synthesis route for CDP-diacylglycerol that takes place in the endoplasmic reticulum. This second route may supplement this pathway. All membrane-localized enzymes are coloured dark green in the image. First, dihydroxyacetone phosphate (or glycerone phosphate) from glycolysis is used by the cytosolic enzyme glycerol-3-phosphate dehydrogenase [NAD(+)] to synthesize sn-glycerol 3-phosphate. Second, the mitochondrial outer membrane enzyme glycerol-3-phosphate acyltransferase esterifies an acyl-group to the sn-1 position of sn-glycerol 3-phosphate to form 1-acyl-sn-glycerol 3-phosphate (lysophosphatidic acid or LPA). Third, the enzyme 1-acyl-sn-glycerol-3-phosphate acyltransferase converts LPA into phosphatidic acid (PA or 1,2-diacyl-sn-glycerol 3-phosphate) by esterifying an acyl-group to the sn-2 position of the glycerol backbone. PA is then transferred to the inner mitochondrial membrane to continue cardiolipin synthesis. Fourth, magnesium-dependent phosphatidate cytidylyltransferase catalyzes the conversion of PA into CDP-diacylglycerol. Fifth, CDP-diacylglycerol--glycerol-3-phosphate 3-phosphatidyltransferase synthesizes phosphatidylglycerophosphate (PGP). Sixth, phosphatidylglycerophosphatase and protein-tyrosine phosphatase dephosphorylates PGP to form phosphatidylglycerol (PG). Last, cardiolipin synthase catalyzes the synthesis of cardiolipin by transferring a phosphatidyl group from a second CDP-diacylglycerol to PG. It requires a divalent metal cation cofactor. Newly synthesized cardiolipins undergo remodeling, a process carried out by the enzyme tafazzin. A mutated tafazzin gene disrupts this post-synthetic remodeling and causes Barth syndrome (BTHS), an X-linked human disease (PMID: 16973164). BTHS patients seem to lack acyl specificity and consequently, many potential cardiolipin species can exist (PMID: 16226238).

## References
PMID 16678169, PMID 21173190, PMID 22409430, PMID 18238778, PMID 16460752, PMID 24549054, PMID 7772607, PMID 14702039, PMID 17974005